Gut microbiome atlas model msp_1979: Glycerophospholipid metabolism
Organism: Lachnospiraceae bacterium UBA3273 (metagenomic species pangenome msp_1979)
9 reactions.
The model file names no subsystems; reactions are grouped by the subsystem or pathway that their identifiers have in BiGG, VMH, KEGG or MetaCyc, so a group may be only a fragment of its pathway.

reaction | equation | compartment | EC | gene rule | PMID
sn-Glycerol-3-phosphate:NAD+ 2-oxidoreductase | NADH + H+ + Glycerone-phosphate → NAD + Glycerol-3-phosphate | cytosol | 1.1.1.8, 1.1.1.94, 1.1.1.261 | - | -
CDPdiacylglycerol:sn-glycerol-3-phosphate 3-phosphatidyltransferase | Glycerol-3-phosphate + CDP-diacylglycerol → CMP + Phosphatidylglycerophosphate | cytosol | 2.7.8.5 | - | -
sn-Glycerol-3-phosphate:NADP+ 2-oxidoreductase | NADPH + H+ + Glycerone-phosphate → NADP + Glycerol-3-phosphate | cytosol | 1.1.1.261, 1.1.1.94 | - | -
sn-Glycero-3-phosphocholine glycerophosphohydrolase | H2O + Glycerophosphocholine → Glycerol-3-phosphate + Choline | cytosol | 3.1.4.2, 3.1.4.46 | - | -
sn-Glycero-3-phosphoethanolamine glycerophosphohydrolase | H2O + Glycerophosphoethanolamine → Glycerol-3-phosphate + Aminoethanol | cytosol | 3.1.4.2, 3.1.4.46 | - | -
CTP:phosphatidate cytidyltransferase | CTP + 1,2-diacyl-sn-glycerol 3-phosphate ⇌ PPi + CDP-diacylglycerol | cytosol | 2.7.7.41 | - | -
rxn06081 | CDP-diacylglycerol + Phosphatidylglycerol → CMP + Cardiolipin | cytosol | 2.7.8.- | - | -
cardiolipin synthase | 2 Phosphatidylglycerol ⇌ Glycerol + Cardiolipin | cytosol | 2.7.8.- | - | -
Phsophatidyl-L-serine carboxy-lyase | H+ + ps_BS → CO2 + Phosphatidylethanolamine | cytosol | 4.1.1.65 | - | -